phosphatidate metabolism, as a signaling molecule in an organism or community that the file does not name
Subsystem of filtered-Reactions.tbl (DriesClose/Validation-PaRMMoSaHN), a genome-scale metabolic model of an organism or community that the file does not name. It holds 14 reactions and 1 gene.

reaction | equation | compartment | EC | gene rule | PMID
rxn06139_c0: ATP:1,2-diacylglycerol 3-phosphotransferase | ATP + 1,2-Diacyl-sn-glycerol ⇌ ADP + 1,2-diacyl-sn-glycerol 3-phosphate | cytosol | 2.7.1.107 | EGBHEG_25805 | -
rxn08294_c0: diacylglycerol kinase (n-C12:0) | ATP + 1,2-Diacyl-sn-glycerol didodecanoyl → ADP + 1,2-didodecanoyl-sn-glycerol 3-phosphate | cytosol | 2.7.1.107 | EGBHEG_25805 | -
rxn08295_c0: diacylglycerol kinase (n-C14:0) | ATP + 1,2-Diacyl-sn-glycerol ditetradecanoyl → ADP + 1,2-ditetradecanoyl-sn-glycerol 3-phosphate | cytosol | 2.7.1.107 | EGBHEG_25805 | -
rxn08296_c0: diacylglycerol kinase (n-C14:1) | ATP + 1,2-Diacyl-sn-glycerol ditetradec-7-enoyl → ADP + 1,2-ditetradec-7-enoyl-sn-glycerol 3-phosphate | cytosol | 2.7.1.107 | EGBHEG_25805 | -
rxn08297_c0: diacylglycerol kinase (n-C16:0) | ATP + 1,2-Diacyl-sn-glycerol dihexadecanoyl → ADP + 1,2-dihexadecanoyl-sn-glycerol 3-phosphate | cytosol | 2.7.1.107 | EGBHEG_25805 | -
rxn08298_c0: diacylglycerol kinase (n-C16:1) | ATP + 1,2-Diacyl-sn-glycerol dihexadec-9-enoyl → ADP + 1,2-dihexadec-9-enoyl-sn-glycerol 3-phosphate | cytosol | 2.7.1.107 | EGBHEG_25805 | -
rxn08299_c0: diacylglycerol kinase (n-C18:0) | ATP + 1,2-Diacyl-sn-glycerol dioctadecanoyl → ADP + 1,2-dioctadecanoyl-sn-glycerol 3-phosphate | cytosol | 2.7.1.107 | EGBHEG_25805 | -
rxn08300_c0: diacylglycerol kinase (n-C18:1) | ATP + 1,2-Diacyl-sn-glycerol dioctadec-11-enoyl → ADP + 1,2-dioctadec-11-enoyl-sn-glycerol 3-phosphate | cytosol | 2.7.1.107 | EGBHEG_25805 | -
rxn10253_c0: isoheptadecanoyl-Diacylglycerol kinase | ATP + 1,2-Diisoheptadecanoyl-sn-glycerol → ADP + 1,2-diisoheptadecanoyl-sn-glycerol 3-phosphate | cytosol | 2.7.1.107 | EGBHEG_25805 | -
rxn10254_c0: anteisoheptadecanoyl-Diacylglycerol kinase | ATP + 1,2-Dianteisoheptadecanoyl-sn-glycerol → ADP + 1,2-dianteisoheptadecanoyl-sn-glycerol 3-phosphate | cytosol | 2.7.1.107 | EGBHEG_25805 | -
rxn10255_c0: isotetradecanoyl-Diacylglycerol kinase | ATP + 1,2-Diisotetradecanoyl-sn-glycerol → ADP + 1,2-diisotetradecanoyl-sn-glycerol 3-phosphate | cytosol | 2.7.1.107 | EGBHEG_25805 | -
rxn10256_c0: isopentadecanoyl-Diacylglycerol kinase | ATP + 1,2-Diisopentadecanoyl-sn-glycerol → ADP + 1,2-diisopentadecanoyl-sn-glycerol 3-phosphate | cytosol | 2.7.1.107 | EGBHEG_25805 | -
rxn10257_c0: anteisopentadecanoyl-Diacylglycerol kinase | ATP + 1,2-Dianteisopentadecanoyl-sn-glycerol → ADP + 1,2-dianteisopentadecanoyl-sn-glycerol 3-phosphate | cytosol | 2.7.1.107 | EGBHEG_25805 | -
rxn10258_c0: isohexadecanoyl-Diacylglycerol kinase | ATP + 1,2-Diisohexadecanoyl-sn-glycerol → ADP + 1,2-diisohexadecanoyl-sn-glycerol 3-phosphate | cytosol | 2.7.1.107 | EGBHEG_25805 | -